AGORA2 Enterococcus faecalis JH1: Peptide metabolism
Organism: Enterococcus faecalis JH1
18 reactions and 2 genes.

reaction | equation | compartment | EC | gene rule | PMID
Hydrolysis of L-alanyl-L-aspartate | L-alanyl-L-aspartate + Water ⇌ L-alanine + L-aspartate | cytosol | 3.4.11.23 | EFIG_RS16855 or EFIG_RS08645 | -
Hydrolysis of L-alanyl-L-glutamine | L-alanyl-L-glutamine + Water ⇌ L-alanine + L-glutamine | cytosol | 3.4.11.23 | EFIG_RS16855 or EFIG_RS08645 | -
Hydrolysis of L-alanyl-L-glutamate | L-alanyl-L-glutamate + Water ⇌ L-alanine + L-glutamate | cytosol | 3.4.11.23 | EFIG_RS16855 or EFIG_RS08645 | -
Hydrolysis of L-alanylglycine | L-alanylglycine + Water ⇌ L-alanine + Glycine | cytosol | 3.4.11.23 | EFIG_RS16855 or EFIG_RS08645 | -
Hydrolysis of L-alanyl-L-histidine | L-alanyl-L-histidine + Water ⇌ L-alanine + L-histidine | cytosol | 3.4.11.23 | EFIG_RS16855 or EFIG_RS08645 | -
Hydrolysis of L-alanyl-L-leucine | L-alanyl-L-leucine + Water ⇌ L-alanine + L-leucine | cytosol | 3.4.11.23 | EFIG_RS16855 or EFIG_RS08645 | -
Hydrolysis of L-alanyl-L-threonine | L-alanyl-L-threonine + Water ⇌ L-alanine + L-threonine | cytosol | 3.4.11.23 | EFIG_RS16855 or EFIG_RS08645 | -
Hydrolysis of L-methionyl-L-alanine | Water + L-methionyl-L-alanine ⇌ L-alanine + L-methionine | cytosol | 3.4.11.23 | EFIG_RS16855 or EFIG_RS08645 | -
Hydrolysis of Glycyl-L-methionine | Glycyl-L-methionine + Water ⇌ Glycine + L-methionine | cytosol | 3.4.11.23 | EFIG_RS16855 or EFIG_RS08645 | -
Hydrolysis of Glycyl-L-asparagine | Glycyl-L-asparagine + Water ⇌ L-asparagine + Glycine | cytosol | 3.4.11.23 | EFIG_RS16855 or EFIG_RS08645 | -
Hydrolysis of Glycyl-L-aspartate | Glycyl-L-aspartate + Water ⇌ L-aspartate + Glycine | cytosol | 3.4.11.23 | EFIG_RS16855 or EFIG_RS08645 | -
Hydrolysis of Glycyl-L-glutamine | Glycyl-L-glutamine + Water ⇌ L-glutamine + Glycine | cytosol | 3.4.11.23 | EFIG_RS16855 or EFIG_RS08645 | -
Hydrolysis of Glycyl-L-glutamate | Glycyl-L-glutamate + Water ⇌ L-glutamate + Glycine | cytosol | 3.4.11.23 | EFIG_RS16855 or EFIG_RS08645 | -
Hydrolysis of Glycylleucine | Glycylleucine + Water ⇌ Glycine + L-leucine | cytosol | 3.4.11.2 | EFIG_RS16855 or EFIG_RS08645 | -
Hydrolysis of Glycylphenylalanine | Glycylphenylalanine + Water ⇌ Glycine + L-phenylalanine | cytosol | 3.4.11.2 | EFIG_RS16855 or EFIG_RS08645 | -
Hydrolysis of Prolylglycine | Glycylproline + Water ⇌ Glycine + L-proline | cytosol | 3.4.13.18 | EFIG_RS16855 or EFIG_RS08645 | -
Hydrolysis of Glycyl-L-tyrosine | Glycyl-L-tyrosine + Water ⇌ Glycine + L-tyrosine | cytosol | 3.4.11.23 | EFIG_RS16855 or EFIG_RS08645 | -
Gly-Cys aminopeptidase | Gly-Cys + Water → L-cysteine + Glycine | cytosol | - | EFIG_RS16855 or EFIG_RS08645 | -

Genes: EFIG_RS16855, EFIG_RS08645